One subsystem of SRR9275217.asm1 (Gibbons-Lab/2021_microbiome_course_data), a genome-scale metabolic model of an organism or community that the file does not name: 48 reactions and 23 genes.
The model file names no subsystems; reactions are grouped by the subsystem or pathway that their identifiers have in BiGG, VMH, KEGG or MetaCyc, so a group may be only a fragment of its pathway.

- 2 D-Alanine + ATP <=> ADP + D-Alanyl-D-alanine + H+ + Phosphate in the cytosol. D-alanine-D-alanine ligase (reversible) (EC 6.3.2.4), encoded by k141_423_72.
- D-Alanyl-D-alanine + ATP + UDP-N-acetylmuramoyl-L-alanyl-D-gamma-glutamyl-meso-2,6-diaminopimelate => ADP + H+ + Phosphate + UDP-N-acetylmuramoyl-L-alanyl-D-glutamyl-meso-2,6-diaminopimeloyl-D-alanyl-D-alanine in the cytosol. UDP-N-acetylmuramoyl-L-alanyl-D-glutamyl-meso-2,6-diaminopimeloyl-D-alanyl-D-alanine synthetase (EC 6.3.2.10), encoded by k141_122_29.
- Undecaprenyl phosphate + UDP-N-acetylmuramoyl-L-alanyl-D-glutamyl-meso-2,6-diaminopimeloyl-D-alanyl-D-alanine => Undecaprenyl-diphospho-N-acetylmuramoyl-L-alanyl-D-glutamyl-meso-2,6-diaminopimeloyl-D-alanyl-D-alanine + UMP in the cytosol. Phospho-N-acetylmuramoyl-pentapeptide-transferase (meso-2,6-diaminopimelate) (EC 2.7.8.13), encoded by k141_122_30.
- UDP-N-acetyl-D-glucosamine + Undecaprenyl-diphospho-N-acetylmuramoyl-L-alanyl-D-glutamyl-meso-2,6-diaminopimeloyl-D-alanyl-D-alanine => H+ + Undecaprenyl-diphospho-N-acetylmuramoyl-(N-acetylglucosamine)-L-ala-D-glu-meso-2,6-diaminopimeloyl-D-ala-D-ala + UDP in the cytosol. UDP-N-acetylglucosamine-N-acetylmuramyl-(pentapeptide)pyrophosphoryl-undecaprenol N-acetylglucosamine transferase (EC 2.4.1.227), encoded by k141_122_33.
- ATP [cytosol] + CoA [cytosol] + Decanoate (n-C10:0) [periplasm] + H+ [periplasm] => AMP [cytosol] + Decanoyl-CoA (n-C10:0CoA) [cytosol] + H+ [cytosol] + Diphosphate [cytosol]. Fatty-acid-CoA ligase (decanoate transport via vectoral Co-A coupling), encoded by k141_215_16 or k141_560_11.
- Decanoyl-CoA (n-C10:0CoA) + H2O => CoA + Decanoate (n-C10:0) + H+ in the cytosol. Fatty-acid-CoA thioesterase (decanoate) (EC 3.1.2.2), encoded by k141_215_83.
- ATP [cytosol] + CoA [cytosol] + Dodecanoate (n-C12:0) [periplasm] + H+ [periplasm] => AMP [cytosol] + Dodecanoyl-CoA (n-C12:0CoA) [cytosol] + H+ [cytosol] + Diphosphate [cytosol]. Fatty-acid-CoA ligase (dodecanoate transport via vectoral Co-A coupling), encoded by k141_215_16 or k141_560_11.
- Dodecanoyl-CoA (n-C12:0CoA) + H2O => CoA + Dodecanoate (n-C12:0) + H+ in the cytosol. Fatty-acid-CoA thioesterase (dodecanoate) (EC 3.1.2.2), encoded by k141_215_83.
- Acyl carrier protein + ATP + Dodecanoate (n-C12:0) => AMP + Dodecanoyl-ACP (n-C12:0ACP) + Diphosphate in the cytosol. Acyl-[acyl-carrier-protein] synthetase  (n-C12:0) (EC 6.2.1.), encoded by k141_103_18.
- Dodecanoyl-ACP (n-C12:0ACP) + H2O => Acyl carrier protein + Dodecanoate (n-C12:0) + H+ in the cytosol. Fatty-acyl-ACP hydrolase (EC 3.1.2.21), encoded by k141_23_8.
- Acyl carrier protein + ATP + Tetradecenoate (n-C14:1) => AMP + Diphosphate + Cis-tetradec-7-enoyl-[acyl-carrier protein] (n-C14:1) in the cytosol. Acyl-[acyl-carrier-protein] synthetase  (n-C14:1) (EC 6.2.1.20), encoded by k141_103_18.
- H2O + Cis-tetradec-7-enoyl-[acyl-carrier protein] (n-C14:1) => Acyl carrier protein + H+ + Tetradecenoate (n-C14:1) in the cytosol. Fatty-acyl-ACP hydrolase (EC 3.1.2.14), encoded by k141_23_8.
- Acyl carrier protein + ATP + Hexadecenoate (n-C16:1) => AMP + Cis-hexadec-9-enoyl-[acyl-carrier protein] (n-C16:1) + Diphosphate in the cytosol. Acyl-[acyl-carrier-protein] synthetase  (n-C16:1), encoded by k141_103_18.
- H2O + Cis-hexadec-9-enoyl-[acyl-carrier protein] (n-C16:1) => Acyl carrier protein + H+ + Hexadecenoate (n-C16:1) in the cytosol. Fatty-acyl-ACP hydrolase (EC 3.1.2.14), encoded by k141_23_8.
- Acyl carrier protein + ATP + Octanoate (n-C8:0) => AMP + Octanoyl-ACP (n-C8:0ACP) + Diphosphate in the cytosol. Acyl-[acyl-carrier-protein] synthetase  (n-C8:0) (EC 6.2.1.), encoded by k141_103_18.
- H2O + Octanoyl-ACP (n-C8:0ACP) => Acyl carrier protein + H+ + Octanoate (n-C8:0) in the cytosol. Fatty-acyl-ACP hydrolase (EC 3.1.2.21), no gene assigned.
- ATP [cytosol] + CoA [cytosol] + H+ [periplasm] + Tetradecanoate (n-C14:0) [periplasm] => AMP [cytosol] + H+ [cytosol] + Diphosphate [cytosol] + Tetradecanoyl-CoA (n-C14:0CoA) [cytosol]. Fatty-acid-CoA ligase (tetradecanoate transport via vectoral Co-A coupling), encoded by k141_215_16 or k141_560_11.
- H2O + Tetradecanoyl-CoA (n-C14:0CoA) => CoA + H+ + Tetradecanoate (n-C14:0) in the cytosol. Fatty-acid-CoA thioesterase (tetradecanoate) (EC 3.1.2.2), encoded by k141_215_83.
- ATP [cytosol] + CoA [cytosol] + H+ [periplasm] + Tetradecenoate (n-C14:1) [periplasm] => AMP [cytosol] + H+ [cytosol] + Diphosphate [cytosol] + Tetradecenoyl-CoA (n-C14:1CoA) [cytosol]. Fatty-acid-CoA ligase (tetradecenoate transport via vectoral Co-A coupling), encoded by k141_215_16 or k141_560_11.
- H2O + Tetradecenoyl-CoA (n-C14:1CoA) => CoA + H+ + Tetradecenoate (n-C14:1) in the cytosol. Fatty-acid-CoA thioesterase (tetradecenoate), encoded by k141_215_83.
- ATP [cytosol] + CoA [cytosol] + H+ [periplasm] + Hexadecanoate (n-C16:0) [periplasm] => AMP [cytosol] + H+ [cytosol] + Palmitoyl-CoA (n-C16:0CoA) [cytosol] + Diphosphate [cytosol]. Fatty-acid-CoA ligase (hexadecanoate transport via vectoral Co-A coupling), encoded by k141_215_16 or k141_560_11.
- H2O + Palmitoyl-CoA (n-C16:0CoA) => CoA + H+ + Hexadecanoate (n-C16:0) in the cytosol. Fatty-acid-CoA thioesterase (hexadecanoate) (EC 3.1.2.2, 3.1.2.22), encoded by k141_215_83.
- ATP [cytosol] + CoA [cytosol] + H+ [periplasm] + Hexadecenoate (n-C16:1) [periplasm] => AMP [cytosol] + H+ [cytosol] + Hexadecenoyl-CoA (n-C16:1CoA) [cytosol] + Diphosphate [cytosol]. Fatty-acid-CoA ligase (hexadecenoate transport via vectoral Co-A coupling), encoded by k141_215_16 or k141_560_11.
- H2O + Hexadecenoyl-CoA (n-C16:1CoA) => CoA + H+ + Hexadecenoate (n-C16:1) in the cytosol. Fatty-acid-CoA thioesterase (hexadecenoate), encoded by k141_215_83.
- ATP [cytosol] + CoA [cytosol] + H+ [periplasm] + Octadecanoate (n-C18:0) [periplasm] => AMP [cytosol] + H+ [cytosol] + Diphosphate [cytosol] + Stearoyl-CoA (n-C18:0CoA) [cytosol]. Fatty-acid-CoA ligase (octadecanoate transport via vectoral Co-A coupling), encoded by k141_215_16 or k141_560_11.
- H2O + Stearoyl-CoA (n-C18:0CoA) => CoA + H+ + Octadecanoate (n-C18:0) in the cytosol. Fatty-acid-CoA thioesterase (octadecanoate) (EC 3.1.2.2), encoded by k141_215_83.
- ATP [cytosol] + CoA [cytosol] + H+ [periplasm] + Octadecenoate (n-C18:1) [periplasm] => AMP [cytosol] + H+ [cytosol] + Octadecenoyl-CoA (n-C18:1CoA) [cytosol] + Diphosphate [cytosol]. Fatty-acid-CoA ligase (octadecenoate transport via vectoral Co-A coupling), encoded by k141_215_16 or k141_560_11.
- H2O + Octadecenoyl-CoA (n-C18:1CoA) => CoA + H+ + Octadecenoate (n-C18:1) in the cytosol. Fatty-acid-CoA thioesterase (octadecenoate), encoded by k141_215_83.
- ATP [cytosol] + CoA [cytosol] + H+ [periplasm] + Hexanoate (n-C6:0) [periplasm] => AMP [cytosol] + H+ [cytosol] + Hexanoyl-CoA (n-C6:0CoA) [cytosol] + Diphosphate [cytosol]. Fatty-acid-CoA ligase (hexanoate transport via vectoral Co-A coupling), encoded by k141_215_16 or k141_560_11.
- H2O + Hexanoyl-CoA (n-C6:0CoA) => CoA + H+ + Hexanoate (n-C6:0) in the cytosol. Fatty-acid-CoA thioesterase (hexanoate), encoded by k141_215_83.
- ATP [cytosol] + CoA [cytosol] + H+ [periplasm] + Octanoate (n-C8:0) [periplasm] => AMP [cytosol] + H+ [cytosol] + Octanoyl-CoA (n-C8:0CoA) [cytosol] + Diphosphate [cytosol]. Fatty-acid-CoA ligase (octanoate transport via vectoral Co-A coupling), encoded by k141_215_16 or k141_560_11.
- H2O + Octanoyl-CoA (n-C8:0CoA) => CoA + H+ + Octanoate (n-C8:0) in the cytosol. Fatty-acid-CoA thioesterase (octanoate), encoded by k141_215_83.
- Acetyl-CoA + D-Glucosamine 1-phosphate => N-Acetyl-D-glucosamine 1-phosphate + CoA + H+ in the cytosol. Glucosamine-1-phosphate N-acetyltransferase (EC 2.3.1.157, 2.3.1.4), encoded by k141_726_10.
- N-Acetyl-D-glucosamine 1-phosphate + H+ + UTP => Diphosphate + UDP-N-acetyl-D-glucosamine in the cytosol. UDP-N-acetylglucosamine diphosphorylase (EC 2.7.7.23), encoded by k141_726_10.
- Phosphoenolpyruvate + UDP-N-acetyl-D-glucosamine => Phosphate + UDP-N-acetyl-3-O-(1-carboxyvinyl)-D-glucosamine in the cytosol. UDP-N-acetylglucosamine 1-carboxyvinyltransferase (EC 2.5.1.7), encoded by k141_104_27.
- H+ + NADPH + UDP-N-acetyl-3-O-(1-carboxyvinyl)-D-glucosamine => NADP+ + UDP-N-acetylmuramate in the cytosol. UDP-N-acetylenolpyruvoylglucosamine reductase (EC 1.3.1.98), encoded by k141_752_3.
- L-Alanine + ATP + UDP-N-acetylmuramate => ADP + H+ + Phosphate + UDP-N-acetylmuramoyl-L-alanine in the cytosol. UDP-N-acetylmuramoyl-L-alanine synthetase (EC 6.3.2.8), encoded by k141_122_34.
- ATP + D-Glutamate + UDP-N-acetylmuramoyl-L-alanine => ADP + H+ + Phosphate + UDP-N-acetylmuramoyl-L-alanyl-D-glutamate in the cytosol. UDP-N-acetylmuramoyl-L-alanyl-D-glutamate synthetase (EC 6.3.2.9), encoded by k141_122_31.
- Meso-2,6-Diaminoheptanedioate + ATP + UDP-N-acetylmuramoyl-L-alanyl-D-glutamate => ADP + H+ + Phosphate + UDP-N-acetylmuramoyl-L-alanyl-D-gamma-glutamyl-meso-2,6-diaminopimelate in the cytosol. UDP-N-acetylmuramoyl-L-alanyl-D-glutamyl-meso-2,6-diaminopimelate synthetase (EC 6.3.2.13), encoded by k141_122_29 or k141_122_31 or k141_409_93.
- D-Glucose 1-phosphate + H+ + UTP => Diphosphate + UDPglucose in the cytosol. UTP-glucose-1-phosphate uridylyltransferase (irreversible) (EC 2.7.7.64, 2.7.7.9), encoded by k141_104_58 or k141_628_20.
- D-Fructose 6-phosphate + L-Glutamine => D-Glucosamine 6-phosphate + L-Glutamate in the cytosol. Glutamine-fructose-6-phosphate transaminase (EC 2.6.1.16), encoded by k141_314_2.
- D-Glucosamine 1-phosphate <=> D-Glucosamine 6-phosphate in the cytosol. Phosphoglucosamine mutase (EC 5.4.2.10), encoded by k141_314_14.
- D-Glutamate <=> L-Glutamate in the cytosol. Glutamate racemase (EC 5.1.1.3), encoded by k141_149_42.
- GDP + H+ + D-Mannose 1-phosphate => GDP-D-mannose + Phosphate in the cytosol. Mannose-1-phosphate guanylyltransferase (GDP) (EC 2.7.7.22), encoded by k141_560_19.
- GDP-D-mannose + H2O => GDP + H+ + D-Mannose in the cytosol. GDP-mannose mannosyl hydrolase, no gene assigned.
- H2O + 1D-myo-Inositol 1-phosphate => Myo-Inositol + Phosphate in the cytosol. Myo-inositol 1-phosphatase (EC 3.1.3.25), encoded by k141_352_11.
- H2O + Undecaprenyl diphosphate => H+ + Phosphate + Undecaprenyl phosphate in the cytosol. Undecaprenyl-diphosphatase, encoded by k141_628_2.
- H2O + Undecaprenyl diphosphate => H+ + Phosphate + Undecaprenyl phosphate in the extracellular space. Undecaprenyl-diphosphatase (periplasm), encoded by k141_628_2.

Genes: k141_103_18, k141_423_72, k141_23_8, k141_215_83, k141_215_16, k141_560_11, k141_726_10, k141_104_58, k141_628_20, k141_314_2, k141_149_42, k141_560_19, k141_352_11, k141_122_30, k141_314_14, k141_122_29, k141_122_31, k141_409_93, k141_104_27, k141_122_33, k141_122_34, k141_752_3, k141_628_2

Subsystem: Cell Envelope Biosynthesis